M1_S149.asm1 (Gibbons-Lab/2023_cdiff_venturelli): Citric Acid Cycle
Organism: an organism or community that the file does not name
7 reactions and 9 genes.
The model file names no subsystems; reactions are grouped by the subsystem or pathway that their identifiers have in BiGG, VMH, KEGG or MetaCyc, so a group may be only a fragment of its pathway.

1. Aconitase (half-reaction A, Citrate hydro-lyase) (ACONTa), EC 4.2.1.3
   Citrate <=> Cis-Aconitate + H2O  (cytosol)
   Genes: M1_S149_k141_124_42

2. Aconitase (half-reaction B, Isocitrate hydro-lyase) (ACONTb), EC 4.2.1.3
   Cis-Aconitate + H2O <=> Isocitrate  (cytosol)
   Genes: M1_S149_k141_124_42

3. Isocitrate dehydrogenase (NADP) (ICDHyr), EC 1.1.1.42
   Isocitrate + NADP+ <=> 2-Oxoglutarate + CO2 + NADPH  (cytosol)
   Genes: M1_S149_k141_124_41

4. 2-Oxogluterate dehydrogenase (AKGDH), EC 1.2.1.52, 1.2.4.2, 1.8.1.4, 2.3.1.61
   2-Oxoglutarate + CoA + NAD+ => CO2 + NADH + Succinyl-CoA  (cytosol)
   Genes: M1_S149_k141_124_151 and M1_S149_k141_63_10

5. Succinyl-CoA synthetase (ADP-forming) (SUCOAS), EC 6.2.1.5
   ATP + CoA + Succinate <=> ADP + Phosphate + Succinyl-CoA  (cytosol)
   Genes: M1_S149_k141_175_185

6. Fumarase (FUM), EC 4.2.1.2
   Fumarate + H2O <=> L-Malate  (cytosol)
   Genes: M1_S149_k141_94_50 and M1_S149_k141_94_51

7. Malate dehydrogenase (MDH), EC 1.1.1.299, 1.1.1.37
   L-Malate + NAD+ <=> H+ + NADH + Oxaloacetate  (cytosol)
   Genes: M1_S149_k141_175_379 or M1_S149_k141_175_69